A KEGG organism pathway
Organism: Aeromonas oralensis (Prokaryotes > Bacteria > other Gammaproteobacteria > Aeromonas)
Derived from the reference map by orthology, which does not show that the pathway is active here.
Only part of this genome's gene assignments is listed here.

## Reactions
Nitrite => Ammonia. Ammonia + 3 NAD+ + 2 H2O <=> Nitrite + 3 NADH + 3 H+ (R00787, EC 1.7.1.15). Catalysed by nitrite reductase (NADH) small subunit: nirD (ACPDZI_21500).

Name of this pathway: Nitrogen cycle - Aeromonas oralensis
KEGG pathway aoj01310
Class: Pathway map
